v1 (niazchebuet/mazie_CH): Reactions with no subsystem (part 38 of 94)
Organism: Zea mays
2256 reactions and 3193 genes.

- Oxygen + 9-Cis-Violaxanthin ⇌ (3S,5R,6S)-5,6-epoxy-3-hydroxy-5,6-dihydro-12'-apo-beta-caroten-12'-al + Xanthoxin in the  Mesophyll cytosol. MR00556[d], encoded by LOC100502522 or LOC100286117 or LOC100502522 or wc1 or LOC100502522 or LOC100281391 or LOC100502522 or LOC103634451 or LOC100502522 or LOC103626043 or LOC100502522 or LOC100281136 or LOC100502522 or LOC100502521 or LOC100502522 or LOC103648268 or LOC100502522 or AC194863.3_FGP006 or LOC100502522 or LOC100501444 or LOC100502522 or LOC732819 or LOC100286117 or wc1 or LOC100286117 or LOC100281391 or LOC100286117 or LOC103634451 or LOC100286117 or LOC103626043 or LOC100286117 or LOC100281136 or LOC100286117 or LOC100502521 or LOC100286117 or LOC103648268 or LOC100286117 or AC194863.3_FGP006 or LOC100286117 or LOC100501444 or LOC100286117 or LOC732819 or wc1 or LOC100281391 or wc1 or LOC103634451 or wc1 or LOC103626043 or wc1 or LOC100281136 or wc1 or LOC100502521 or wc1 or LOC103648268 or wc1 or AC194863.3_FGP006 or wc1 or LOC100501444 or wc1 or LOC732819 or LOC100281391 or LOC103634451 or LOC100281391 or LOC103626043 or LOC100281391 or LOC100281136 or LOC100281391 or LOC100502521 or LOC100281391 or LOC103648268 or LOC100281391 or AC194863.3_FGP006 or LOC100281391 or LOC100501444 or LOC100281391 or LOC732819 or LOC103634451 or LOC103626043 or LOC103634451 or LOC100281136 or LOC103634451 or LOC100502521 or LOC103634451 or LOC103648268 or LOC103634451 or AC194863.3_FGP006 or LOC103634451 or LOC100501444 or LOC103634451 or LOC732819 or LOC103626043 or LOC100281136 or LOC103626043 or LOC100502521 or LOC103626043 or LOC103648268 or LOC103626043 or AC194863.3_FGP006 or LOC103626043 or LOC100501444 or LOC103626043 or LOC732819 or LOC100281136 or LOC100502521 or LOC100281136 or LOC103648268 or LOC100281136 or AC194863.3_FGP006 or LOC100281136 or LOC100501444 or LOC100281136 or LOC732819 or LOC100502521 or LOC103648268 or LOC100502521 or AC194863.3_FGP006 or LOC100502521 or LOC100501444 or LOC100502521 or LOC732819 or LOC103648268 or AC194863.3_FGP006 or LOC103648268 or LOC100501444 or LOC103648268 or LOC732819 or AC194863.3_FGP006 or LOC100501444 or AC194863.3_FGP006 or LOC732819 or LOC100501444 or LOC732819.
- Oxygen + 9-Cis-Epoxycarotenoid ⇌ Xanthoxin + 12-Apo-Carotenals in the  Mesophyll cytosol. 9-cis-epoxycarotenoid 11,12-dioxygenase, encoded by LOC100502522 or LOC100286117 or LOC100502522 or wc1 or LOC100502522 or LOC100281391 or LOC100502522 or LOC103634451 or LOC100502522 or LOC103626043 or LOC100502522 or LOC100281136 or LOC100502522 or LOC100502521 or LOC100502522 or LOC103648268 or LOC100502522 or AC194863.3_FGP006 or LOC100502522 or LOC100501444 or LOC100502522 or LOC732819 or LOC100286117 or wc1 or LOC100286117 or LOC100281391 or LOC100286117 or LOC103634451 or LOC100286117 or LOC103626043 or LOC100286117 or LOC100281136 or LOC100286117 or LOC100502521 or LOC100286117 or LOC103648268 or LOC100286117 or AC194863.3_FGP006 or LOC100286117 or LOC100501444 or LOC100286117 or LOC732819 or wc1 or LOC100281391 or wc1 or LOC103634451 or wc1 or LOC103626043 or wc1 or LOC100281136 or wc1 or LOC100502521 or wc1 or LOC103648268 or wc1 or AC194863.3_FGP006 or wc1 or LOC100501444 or wc1 or LOC732819 or LOC100281391 or LOC103634451 or LOC100281391 or LOC103626043 or LOC100281391 or LOC100281136 or LOC100281391 or LOC100502521 or LOC100281391 or LOC103648268 or LOC100281391 or AC194863.3_FGP006 or LOC100281391 or LOC100501444 or LOC100281391 or LOC732819 or LOC103634451 or LOC103626043 or LOC103634451 or LOC100281136 or LOC103634451 or LOC100502521 or LOC103634451 or LOC103648268 or LOC103634451 or AC194863.3_FGP006 or LOC103634451 or LOC100501444 or LOC103634451 or LOC732819 or LOC103626043 or LOC100281136 or LOC103626043 or LOC100502521 or LOC103626043 or LOC103648268 or LOC103626043 or AC194863.3_FGP006 or LOC103626043 or LOC100501444 or LOC103626043 or LOC732819 or LOC100281136 or LOC100502521 or LOC100281136 or LOC103648268 or LOC100281136 or AC194863.3_FGP006 or LOC100281136 or LOC100501444 or LOC100281136 or LOC732819 or LOC100502521 or LOC103648268 or LOC100502521 or AC194863.3_FGP006 or LOC100502521 or LOC100501444 or LOC100502521 or LOC732819 or LOC103648268 or AC194863.3_FGP006 or LOC103648268 or LOC100501444 or LOC103648268 or LOC732819 or AC194863.3_FGP006 or LOC100501444 or AC194863.3_FGP006 or LOC732819 or LOC100501444 or LOC732819.
- Oxygen + H2O + Cinnamaldehyde ⇌ H+ + Hydrogen Peroxide + Trans-Cinnamate in the  Bundle Sheath Peroxisome. MR00562[x], encoded by GRMZM2G002315 or LOC103631977 or GRMZM2G002315 or LOC103631977 or GRMZM2G002315 or LOC100384384 or GRMZM2G002315 or AO2 or GRMZM2G002315 or AO2 or GRMZM2G002315 or GRMZM2G019799 or GRMZM2G002315 or AO1 or GRMZM2G002315 or LOC103644157 or LOC103631977 or LOC103631977 or LOC103631977 or LOC100384384 or LOC103631977 or AO2 or LOC103631977 or AO2 or LOC103631977 or GRMZM2G019799 or LOC103631977 or AO1 or LOC103631977 or LOC103644157 or LOC103631977 or LOC100384384 or LOC103631977 or AO2 or LOC103631977 or AO2 or LOC103631977 or GRMZM2G019799 or LOC103631977 or AO1 or LOC103631977 or LOC103644157 or LOC100384384 or AO2 or LOC100384384 or AO2 or LOC100384384 or GRMZM2G019799 or LOC100384384 or AO1 or LOC100384384 or LOC103644157 or AO2 or AO2 or AO2 or GRMZM2G019799 or AO2 or AO1 or AO2 or LOC103644157 or AO2 or GRMZM2G019799 or AO2 or AO1 or AO2 or LOC103644157 or GRMZM2G019799 or AO1 or GRMZM2G019799 or LOC103644157 or AO1 or LOC103644157.
- H2O + Oxygen + 1-Naphthaldehyde → H+ + Hydrogen Peroxide + 1-Naphthoic Acid in the  Bundle sheath cytosol. MR00563[c], encoded by GRMZM2G002315 or LOC103631977 or GRMZM2G002315 or LOC103631977 or GRMZM2G002315 or LOC100384384 or GRMZM2G002315 or AO2 or GRMZM2G002315 or AO2 or GRMZM2G002315 or GRMZM2G019799 or GRMZM2G002315 or AO1 or GRMZM2G002315 or LOC103644157 or LOC103631977 or LOC103631977 or LOC103631977 or LOC100384384 or LOC103631977 or AO2 or LOC103631977 or AO2 or LOC103631977 or GRMZM2G019799 or LOC103631977 or AO1 or LOC103631977 or LOC103644157 or LOC103631977 or LOC100384384 or LOC103631977 or AO2 or LOC103631977 or AO2 or LOC103631977 or GRMZM2G019799 or LOC103631977 or AO1 or LOC103631977 or LOC103644157 or LOC100384384 or AO2 or LOC100384384 or AO2 or LOC100384384 or GRMZM2G019799 or LOC100384384 or AO1 or LOC100384384 or LOC103644157 or AO2 or AO2 or AO2 or GRMZM2G019799 or AO2 or AO1 or AO2 or LOC103644157 or AO2 or GRMZM2G019799 or AO2 or AO1 or AO2 or LOC103644157 or GRMZM2G019799 or AO1 or GRMZM2G019799 or LOC103644157 or AO1 or LOC103644157.
- H2O + Oxygen + 1-Naphthaldehyde → H+ + Hydrogen Peroxide + 1-Naphthoic Acid in the  Mesophyll cytosol. MR00563[d], encoded by GRMZM2G002315 or LOC103631977 or GRMZM2G002315 or LOC103631977 or GRMZM2G002315 or LOC100384384 or GRMZM2G002315 or AO2 or GRMZM2G002315 or AO2 or GRMZM2G002315 or GRMZM2G019799 or GRMZM2G002315 or AO1 or GRMZM2G002315 or LOC103644157 or LOC103631977 or LOC103631977 or LOC103631977 or LOC100384384 or LOC103631977 or AO2 or LOC103631977 or AO2 or LOC103631977 or GRMZM2G019799 or LOC103631977 or AO1 or LOC103631977 or LOC103644157 or LOC103631977 or LOC100384384 or LOC103631977 or AO2 or LOC103631977 or AO2 or LOC103631977 or GRMZM2G019799 or LOC103631977 or AO1 or LOC103631977 or LOC103644157 or LOC100384384 or AO2 or LOC100384384 or AO2 or LOC100384384 or GRMZM2G019799 or LOC100384384 or AO1 or LOC100384384 or LOC103644157 or AO2 or AO2 or AO2 or GRMZM2G019799 or AO2 or AO1 or AO2 or LOC103644157 or AO2 or GRMZM2G019799 or AO2 or AO1 or AO2 or LOC103644157 or GRMZM2G019799 or AO1 or GRMZM2G019799 or LOC103644157 or AO1 or LOC103644157.
- H2O + Oxygen + 3,4-Dihydroxybenzaldehyde ⇌ H+ + Hydrogen Peroxide + 3-4-Dihydroxybenzoate in the  Bundle sheath cytosol. MR00564[c], encoded by GRMZM2G002315 or LOC103631977 or GRMZM2G002315 or LOC103631977 or GRMZM2G002315 or LOC100384384 or GRMZM2G002315 or AO2 or GRMZM2G002315 or AO2 or GRMZM2G002315 or GRMZM2G019799 or GRMZM2G002315 or AO1 or GRMZM2G002315 or LOC103644157 or LOC103631977 or LOC103631977 or LOC103631977 or LOC100384384 or LOC103631977 or AO2 or LOC103631977 or AO2 or LOC103631977 or GRMZM2G019799 or LOC103631977 or AO1 or LOC103631977 or LOC103644157 or LOC103631977 or LOC100384384 or LOC103631977 or AO2 or LOC103631977 or AO2 or LOC103631977 or GRMZM2G019799 or LOC103631977 or AO1 or LOC103631977 or LOC103644157 or LOC100384384 or AO2 or LOC100384384 or AO2 or LOC100384384 or GRMZM2G019799 or LOC100384384 or AO1 or LOC100384384 or LOC103644157 or AO2 or AO2 or AO2 or GRMZM2G019799 or AO2 or AO1 or AO2 or LOC103644157 or AO2 or GRMZM2G019799 or AO2 or AO1 or AO2 or LOC103644157 or GRMZM2G019799 or AO1 or GRMZM2G019799 or LOC103644157 or AO1 or LOC103644157.
- H2O + Oxygen + 3,4-Dihydroxybenzaldehyde ⇌ H+ + Hydrogen Peroxide + 3-4-Dihydroxybenzoate in the  Mesophyll cytosol. MR00564[d], encoded by GRMZM2G002315 or LOC103631977 or GRMZM2G002315 or LOC103631977 or GRMZM2G002315 or LOC100384384 or GRMZM2G002315 or AO2 or GRMZM2G002315 or AO2 or GRMZM2G002315 or GRMZM2G019799 or GRMZM2G002315 or AO1 or GRMZM2G002315 or LOC103644157 or LOC103631977 or LOC103631977 or LOC103631977 or LOC100384384 or LOC103631977 or AO2 or LOC103631977 or AO2 or LOC103631977 or GRMZM2G019799 or LOC103631977 or AO1 or LOC103631977 or LOC103644157 or LOC103631977 or LOC100384384 or LOC103631977 or AO2 or LOC103631977 or AO2 or LOC103631977 or GRMZM2G019799 or LOC103631977 or AO1 or LOC103631977 or LOC103644157 or LOC100384384 or AO2 or LOC100384384 or AO2 or LOC100384384 or GRMZM2G019799 or LOC100384384 or AO1 or LOC100384384 or LOC103644157 or AO2 or AO2 or AO2 or GRMZM2G019799 or AO2 or AO1 or AO2 or LOC103644157 or AO2 or GRMZM2G019799 or AO2 or AO1 or AO2 or LOC103644157 or GRMZM2G019799 or AO1 or GRMZM2G019799 or LOC103644157 or AO1 or LOC103644157.
- H2O + Oxygen + Acetald ⇌ H+ + Hydrogen Peroxide + Acet in the  Bundle sheath mitochondria. MR00565[m], encoded by GRMZM2G002315 or LOC103631977 or GRMZM2G002315 or LOC103631977 or GRMZM2G002315 or LOC100384384 or GRMZM2G002315 or AO2 or GRMZM2G002315 or AO2 or GRMZM2G002315 or GRMZM2G019799 or GRMZM2G002315 or AO1 or GRMZM2G002315 or LOC103644157 or LOC103631977 or LOC103631977 or LOC103631977 or LOC100384384 or LOC103631977 or AO2 or LOC103631977 or AO2 or LOC103631977 or GRMZM2G019799 or LOC103631977 or AO1 or LOC103631977 or LOC103644157 or LOC103631977 or LOC100384384 or LOC103631977 or AO2 or LOC103631977 or AO2 or LOC103631977 or GRMZM2G019799 or LOC103631977 or AO1 or LOC103631977 or LOC103644157 or LOC100384384 or AO2 or LOC100384384 or AO2 or LOC100384384 or GRMZM2G019799 or LOC100384384 or AO1 or LOC100384384 or LOC103644157 or AO2 or AO2 or AO2 or GRMZM2G019799 or AO2 or AO1 or AO2 or LOC103644157 or AO2 or GRMZM2G019799 or AO2 or AO1 or AO2 or LOC103644157 or GRMZM2G019799 or AO1 or GRMZM2G019799 or LOC103644157 or AO1 or LOC103644157.
- H2O + Oxygen + Acetald ⇌ H+ + Hydrogen Peroxide + Acet in the  Mesophyll mitochondria. MR00565[n], encoded by GRMZM2G002315 or LOC103631977 or GRMZM2G002315 or LOC103631977 or GRMZM2G002315 or LOC100384384 or GRMZM2G002315 or AO2 or GRMZM2G002315 or AO2 or GRMZM2G002315 or GRMZM2G019799 or GRMZM2G002315 or AO1 or GRMZM2G002315 or LOC103644157 or LOC103631977 or LOC103631977 or LOC103631977 or LOC100384384 or LOC103631977 or AO2 or LOC103631977 or AO2 or LOC103631977 or GRMZM2G019799 or LOC103631977 or AO1 or LOC103631977 or LOC103644157 or LOC103631977 or LOC100384384 or LOC103631977 or AO2 or LOC103631977 or AO2 or LOC103631977 or GRMZM2G019799 or LOC103631977 or AO1 or LOC103631977 or LOC103644157 or LOC100384384 or AO2 or LOC100384384 or AO2 or LOC100384384 or GRMZM2G019799 or LOC100384384 or AO1 or LOC100384384 or LOC103644157 or AO2 or AO2 or AO2 or GRMZM2G019799 or AO2 or AO1 or AO2 or LOC103644157 or AO2 or GRMZM2G019799 or AO2 or AO1 or AO2 or LOC103644157 or GRMZM2G019799 or AO1 or GRMZM2G019799 or LOC103644157 or AO1 or LOC103644157.
- H2O + Oxygen + Geranial → H+ + Hydrogen Peroxide + Geranic Acid in the  Bundle sheath cytosol. MR00566[c], encoded by GRMZM2G002315 or LOC103631977 or GRMZM2G002315 or LOC103631977 or GRMZM2G002315 or LOC100384384 or GRMZM2G002315 or AO2 or GRMZM2G002315 or AO2 or GRMZM2G002315 or GRMZM2G019799 or GRMZM2G002315 or AO1 or GRMZM2G002315 or LOC103644157 or LOC103631977 or LOC103631977 or LOC103631977 or LOC100384384 or LOC103631977 or AO2 or LOC103631977 or AO2 or LOC103631977 or GRMZM2G019799 or LOC103631977 or AO1 or LOC103631977 or LOC103644157 or LOC103631977 or LOC100384384 or LOC103631977 or AO2 or LOC103631977 or AO2 or LOC103631977 or GRMZM2G019799 or LOC103631977 or AO1 or LOC103631977 or LOC103644157 or LOC100384384 or AO2 or LOC100384384 or AO2 or LOC100384384 or GRMZM2G019799 or LOC100384384 or AO1 or LOC100384384 or LOC103644157 or AO2 or AO2 or AO2 or GRMZM2G019799 or AO2 or AO1 or AO2 or LOC103644157 or AO2 or GRMZM2G019799 or AO2 or AO1 or AO2 or LOC103644157 or GRMZM2G019799 or AO1 or GRMZM2G019799 or LOC103644157 or AO1 or LOC103644157.
- H2O + Oxygen + Geranial → H+ + Hydrogen Peroxide + Geranic Acid in the  Mesophyll cytosol. MR00566[d], encoded by GRMZM2G002315 or LOC103631977 or GRMZM2G002315 or LOC103631977 or GRMZM2G002315 or LOC100384384 or GRMZM2G002315 or AO2 or GRMZM2G002315 or AO2 or GRMZM2G002315 or GRMZM2G019799 or GRMZM2G002315 or AO1 or GRMZM2G002315 or LOC103644157 or LOC103631977 or LOC103631977 or LOC103631977 or LOC100384384 or LOC103631977 or AO2 or LOC103631977 or AO2 or LOC103631977 or GRMZM2G019799 or LOC103631977 or AO1 or LOC103631977 or LOC103644157 or LOC103631977 or LOC100384384 or LOC103631977 or AO2 or LOC103631977 or AO2 or LOC103631977 or GRMZM2G019799 or LOC103631977 or AO1 or LOC103631977 or LOC103644157 or LOC100384384 or AO2 or LOC100384384 or AO2 or LOC100384384 or GRMZM2G019799 or LOC100384384 or AO1 or LOC100384384 or LOC103644157 or AO2 or AO2 or AO2 or GRMZM2G019799 or AO2 or AO1 or AO2 or LOC103644157 or AO2 or GRMZM2G019799 or AO2 or AO1 or AO2 or LOC103644157 or GRMZM2G019799 or AO1 or GRMZM2G019799 or LOC103644157 or AO1 or LOC103644157.
- H2O + Oxygen + Heptanal ⇌ H+ + Hydrogen Peroxide + Heptanoic Acid in the  Bundle sheath cytosol. MR00567[c], encoded by GRMZM2G002315 or LOC103631977 or GRMZM2G002315 or LOC103631977 or GRMZM2G002315 or LOC100384384 or GRMZM2G002315 or AO2 or GRMZM2G002315 or AO2 or GRMZM2G002315 or GRMZM2G019799 or GRMZM2G002315 or AO1 or GRMZM2G002315 or LOC103644157 or LOC103631977 or LOC103631977 or LOC103631977 or LOC100384384 or LOC103631977 or AO2 or LOC103631977 or AO2 or LOC103631977 or GRMZM2G019799 or LOC103631977 or AO1 or LOC103631977 or LOC103644157 or LOC103631977 or LOC100384384 or LOC103631977 or AO2 or LOC103631977 or AO2 or LOC103631977 or GRMZM2G019799 or LOC103631977 or AO1 or LOC103631977 or LOC103644157 or LOC100384384 or AO2 or LOC100384384 or AO2 or LOC100384384 or GRMZM2G019799 or LOC100384384 or AO1 or LOC100384384 or LOC103644157 or AO2 or AO2 or AO2 or GRMZM2G019799 or AO2 or AO1 or AO2 or LOC103644157 or AO2 or GRMZM2G019799 or AO2 or AO1 or AO2 or LOC103644157 or GRMZM2G019799 or AO1 or GRMZM2G019799 or LOC103644157 or AO1 or LOC103644157.
- H2O + Oxygen + Heptanal ⇌ H+ + Hydrogen Peroxide + Heptanoic Acid in the  Mesophyll cytosol. MR00567[d], encoded by GRMZM2G002315 or LOC103631977 or GRMZM2G002315 or LOC103631977 or GRMZM2G002315 or LOC100384384 or GRMZM2G002315 or AO2 or GRMZM2G002315 or AO2 or GRMZM2G002315 or GRMZM2G019799 or GRMZM2G002315 or AO1 or GRMZM2G002315 or LOC103644157 or LOC103631977 or LOC103631977 or LOC103631977 or LOC100384384 or LOC103631977 or AO2 or LOC103631977 or AO2 or LOC103631977 or GRMZM2G019799 or LOC103631977 or AO1 or LOC103631977 or LOC103644157 or LOC103631977 or LOC100384384 or LOC103631977 or AO2 or LOC103631977 or AO2 or LOC103631977 or GRMZM2G019799 or LOC103631977 or AO1 or LOC103631977 or LOC103644157 or LOC100384384 or AO2 or LOC100384384 or AO2 or LOC100384384 or GRMZM2G019799 or LOC100384384 or AO1 or LOC100384384 or LOC103644157 or AO2 or AO2 or AO2 or GRMZM2G019799 or AO2 or AO1 or AO2 or LOC103644157 or AO2 or GRMZM2G019799 or AO2 or AO1 or AO2 or LOC103644157 or GRMZM2G019799 or AO1 or GRMZM2G019799 or LOC103644157 or AO1 or LOC103644157.
- Caffeoyl-CoA + Delphinidin 3,5,3'-Triglucoside → CoA + Albireodelphin in the  Bundle sheath cytosol. MR00571[c], no gene assigned.
- Caffeoyl-CoA + Albireodelphin → CoA + Gentiodelphin in the  Bundle sheath cytosol. MR00572[c], no gene assigned.
- Caffeoyl-CoA + Delphinidin 3,5,3'-Triglucoside → CoA + Albireodelphin in the  Bundle Sheath Peroxisome. MR00571[x], no gene assigned.
- Caffeoyl-CoA + Albireodelphin → CoA + Gentiodelphin in the  Bundle Sheath Peroxisome. MR00572[x], no gene assigned.
- Caffeoyl-CoA + Delphinidin 3,5,3'-Triglucoside → CoA + Albireodelphin in the  Mesophyll cytosol. MR00571[d], no gene assigned.
- Caffeoyl-CoA + Albireodelphin → CoA + Gentiodelphin in the  Mesophyll cytosol. MR00572[d], no gene assigned.
- S-Adenosyl-L-Methionine + Quercetin → Adenosyl-Homo-Cys + H+ + Isorhamnetin in the  Mesophyll cytosol. MR00573[d], no gene assigned.
- 3'-Phosphoadenylyl Sulfate + Isorhamnetin → H+ + 3-5-ADP + isorhamnetin 3-sulphate in the  Mesophyll cytosol. MR00263[d], no gene assigned.
- 3'-Phosphoadenylyl Sulfate + isorhamnetin 3-sulphate → H+ + 3-5-ADP + isorhamnetin 3, 4'-bisulphate in the  Mesophyll cytosol. MR00265[d], no gene assigned.
- UDP-Glucose + Kaempferol ⇌ H+ + UDP + kaempferol 7-O-glucoside in the  Bundle sheath cytosol. MR00574[c], no gene assigned.
- UDP-Glucose + Kaempferol ⇌ H+ + UDP + kaempferol 7-O-glucoside in the  Mesophyll cytosol. MR00574[d], no gene assigned.
- Farnesyl-Pp ⇌ Diphosphate + Alpha-Copaene in the  Bundle sheath cytosol. MR00583[c], encoded by LOC732751 or LOC732834 or LOC732751 or AC217050.4_FGP007 or LOC732751 or GRMZM2G127087 or LOC732751 or LOC542689 or LOC732751 or LOC542754 or LOC732751 or LOC103641226 or LOC732834 or AC217050.4_FGP007 or LOC732834 or GRMZM2G127087 or LOC732834 or LOC542689 or LOC732834 or LOC542754 or LOC732834 or LOC103641226 or AC217050.4_FGP007 or GRMZM2G127087 or AC217050.4_FGP007 or LOC542689 or AC217050.4_FGP007 or LOC542754 or AC217050.4_FGP007 or LOC103641226 or GRMZM2G127087 or LOC542689 or GRMZM2G127087 or LOC542754 or GRMZM2G127087 or LOC103641226 or LOC542689 or LOC542754 or LOC542689 or LOC103641226 or LOC542754 or LOC103641226.
- Farnesyl-Pp ⇌ Diphosphate + Alpha-Copaene in the  Mesophyll cytosol. MR00583[d], encoded by LOC732751 or LOC732834 or LOC732751 or AC217050.4_FGP007 or LOC732751 or GRMZM2G127087 or LOC732751 or LOC542689 or LOC732751 or LOC542754 or LOC732751 or LOC103641226 or LOC732834 or AC217050.4_FGP007 or LOC732834 or GRMZM2G127087 or LOC732834 or LOC542689 or LOC732834 or LOC542754 or LOC732834 or LOC103641226 or AC217050.4_FGP007 or GRMZM2G127087 or AC217050.4_FGP007 or LOC542689 or AC217050.4_FGP007 or LOC542754 or AC217050.4_FGP007 or LOC103641226 or GRMZM2G127087 or LOC542689 or GRMZM2G127087 or LOC542754 or GRMZM2G127087 or LOC103641226 or LOC542689 or LOC542754 or LOC542689 or LOC103641226 or LOC542754 or LOC103641226.
- Farnesyl-Pp ⇌ Diphosphate + Thujopsene in the  Bundle sheath cytosol. MR00584[c], encoded by LOC732751 or LOC732834 or LOC732751 or AC217050.4_FGP007 or LOC732751 or GRMZM2G127087 or LOC732751 or LOC542689 or LOC732751 or LOC542754 or LOC732751 or LOC103641226 or LOC732834 or AC217050.4_FGP007 or LOC732834 or GRMZM2G127087 or LOC732834 or LOC542689 or LOC732834 or LOC542754 or LOC732834 or LOC103641226 or AC217050.4_FGP007 or GRMZM2G127087 or AC217050.4_FGP007 or LOC542689 or AC217050.4_FGP007 or LOC542754 or AC217050.4_FGP007 or LOC103641226 or GRMZM2G127087 or LOC542689 or GRMZM2G127087 or LOC542754 or GRMZM2G127087 or LOC103641226 or LOC542689 or LOC542754 or LOC542689 or LOC103641226 or LOC542754 or LOC103641226.
- Farnesyl-Pp ⇌ Diphosphate + Thujopsene in the  Mesophyll cytosol. MR00584[d], encoded by LOC732751 or LOC732834 or LOC732751 or AC217050.4_FGP007 or LOC732751 or GRMZM2G127087 or LOC732751 or LOC542689 or LOC732751 or LOC542754 or LOC732751 or LOC103641226 or LOC732834 or AC217050.4_FGP007 or LOC732834 or GRMZM2G127087 or LOC732834 or LOC542689 or LOC732834 or LOC542754 or LOC732834 or LOC103641226 or AC217050.4_FGP007 or GRMZM2G127087 or AC217050.4_FGP007 or LOC542689 or AC217050.4_FGP007 or LOC542754 or AC217050.4_FGP007 or LOC103641226 or GRMZM2G127087 or LOC542689 or GRMZM2G127087 or LOC542754 or GRMZM2G127087 or LOC103641226 or LOC542689 or LOC542754 or LOC542689 or LOC103641226 or LOC542754 or LOC103641226.
- Farnesyl-Pp ⇌ Diphosphate + isobazzanene in the  Bundle sheath cytosol. MR00585[c], encoded by LOC732751 or LOC732834 or LOC732751 or AC217050.4_FGP007 or LOC732751 or GRMZM2G127087 or LOC732751 or LOC542689 or LOC732751 or LOC542754 or LOC732751 or LOC103641226 or LOC732834 or AC217050.4_FGP007 or LOC732834 or GRMZM2G127087 or LOC732834 or LOC542689 or LOC732834 or LOC542754 or LOC732834 or LOC103641226 or AC217050.4_FGP007 or GRMZM2G127087 or AC217050.4_FGP007 or LOC542689 or AC217050.4_FGP007 or LOC542754 or AC217050.4_FGP007 or LOC103641226 or GRMZM2G127087 or LOC542689 or GRMZM2G127087 or LOC542754 or GRMZM2G127087 or LOC103641226 or LOC542689 or LOC542754 or LOC542689 or LOC103641226 or LOC542754 or LOC103641226.
- Farnesyl-Pp ⇌ Diphosphate + isobazzanene in the  Mesophyll cytosol. MR00585[d], encoded by LOC732751 or LOC732834 or LOC732751 or AC217050.4_FGP007 or LOC732751 or GRMZM2G127087 or LOC732751 or LOC542689 or LOC732751 or LOC542754 or LOC732751 or LOC103641226 or LOC732834 or AC217050.4_FGP007 or LOC732834 or GRMZM2G127087 or LOC732834 or LOC542689 or LOC732834 or LOC542754 or LOC732834 or LOC103641226 or AC217050.4_FGP007 or GRMZM2G127087 or AC217050.4_FGP007 or LOC542689 or AC217050.4_FGP007 or LOC542754 or AC217050.4_FGP007 or LOC103641226 or GRMZM2G127087 or LOC542689 or GRMZM2G127087 or LOC542754 or GRMZM2G127087 or LOC103641226 or LOC542689 or LOC542754 or LOC542689 or LOC103641226 or LOC542754 or LOC103641226.
- Farnesyl-Pp ⇌ Diphosphate + (+)-beta-barbatene in the  Bundle sheath cytosol. MR00586[c], encoded by LOC732751 or LOC732834 or LOC732751 or AC217050.4_FGP007 or LOC732751 or GRMZM2G127087 or LOC732751 or LOC542689 or LOC732751 or LOC542754 or LOC732751 or LOC103641226 or LOC732834 or AC217050.4_FGP007 or LOC732834 or GRMZM2G127087 or LOC732834 or LOC542689 or LOC732834 or LOC542754 or LOC732834 or LOC103641226 or AC217050.4_FGP007 or GRMZM2G127087 or AC217050.4_FGP007 or LOC542689 or AC217050.4_FGP007 or LOC542754 or AC217050.4_FGP007 or LOC103641226 or GRMZM2G127087 or LOC542689 or GRMZM2G127087 or LOC542754 or GRMZM2G127087 or LOC103641226 or LOC542689 or LOC542754 or LOC542689 or LOC103641226 or LOC542754 or LOC103641226.
- Farnesyl-Pp ⇌ Diphosphate + (+)-beta-barbatene in the  Mesophyll cytosol. MR00586[d], encoded by LOC732751 or LOC732834 or LOC732751 or AC217050.4_FGP007 or LOC732751 or GRMZM2G127087 or LOC732751 or LOC542689 or LOC732751 or LOC542754 or LOC732751 or LOC103641226 or LOC732834 or AC217050.4_FGP007 or LOC732834 or GRMZM2G127087 or LOC732834 or LOC542689 or LOC732834 or LOC542754 or LOC732834 or LOC103641226 or AC217050.4_FGP007 or GRMZM2G127087 or AC217050.4_FGP007 or LOC542689 or AC217050.4_FGP007 or LOC542754 or AC217050.4_FGP007 or LOC103641226 or GRMZM2G127087 or LOC542689 or GRMZM2G127087 or LOC542754 or GRMZM2G127087 or LOC103641226 or LOC542689 or LOC542754 or LOC542689 or LOC103641226 or LOC542754 or LOC103641226.
- Farnesyl-Pp ⇌ Diphosphate + beta-acoradiene in the  Bundle sheath cytosol. MR00587[c], encoded by LOC732751 or LOC732834 or LOC732751 or AC217050.4_FGP007 or LOC732751 or GRMZM2G127087 or LOC732751 or LOC542689 or LOC732751 or LOC542754 or LOC732751 or LOC103641226 or LOC732834 or AC217050.4_FGP007 or LOC732834 or GRMZM2G127087 or LOC732834 or LOC542689 or LOC732834 or LOC542754 or LOC732834 or LOC103641226 or AC217050.4_FGP007 or GRMZM2G127087 or AC217050.4_FGP007 or LOC542689 or AC217050.4_FGP007 or LOC542754 or AC217050.4_FGP007 or LOC103641226 or GRMZM2G127087 or LOC542689 or GRMZM2G127087 or LOC542754 or GRMZM2G127087 or LOC103641226 or LOC542689 or LOC542754 or LOC542689 or LOC103641226 or LOC542754 or LOC103641226.
- Farnesyl-Pp ⇌ Diphosphate + beta-acoradiene in the  Mesophyll cytosol. MR00587[d], encoded by LOC732751 or LOC732834 or LOC732751 or AC217050.4_FGP007 or LOC732751 or GRMZM2G127087 or LOC732751 or LOC542689 or LOC732751 or LOC542754 or LOC732751 or LOC103641226 or LOC732834 or AC217050.4_FGP007 or LOC732834 or GRMZM2G127087 or LOC732834 or LOC542689 or LOC732834 or LOC542754 or LOC732834 or LOC103641226 or AC217050.4_FGP007 or GRMZM2G127087 or AC217050.4_FGP007 or LOC542689 or AC217050.4_FGP007 or LOC542754 or AC217050.4_FGP007 or LOC103641226 or GRMZM2G127087 or LOC542689 or GRMZM2G127087 or LOC542754 or GRMZM2G127087 or LOC103641226 or LOC542689 or LOC542754 or LOC542689 or LOC103641226 or LOC542754 or LOC103641226.
- Farnesyl-Pp ⇌ Diphosphate + (+)-Beta-Chamigrene in the  Bundle sheath cytosol. MR00588[c], encoded by LOC732751 or LOC732834 or LOC732751 or AC217050.4_FGP007 or LOC732751 or GRMZM2G127087 or LOC732751 or LOC542689 or LOC732751 or LOC542754 or LOC732751 or LOC103641226 or LOC732834 or AC217050.4_FGP007 or LOC732834 or GRMZM2G127087 or LOC732834 or LOC542689 or LOC732834 or LOC542754 or LOC732834 or LOC103641226 or AC217050.4_FGP007 or GRMZM2G127087 or AC217050.4_FGP007 or LOC542689 or AC217050.4_FGP007 or LOC542754 or AC217050.4_FGP007 or LOC103641226 or GRMZM2G127087 or LOC542689 or GRMZM2G127087 or LOC542754 or GRMZM2G127087 or LOC103641226 or LOC542689 or LOC542754 or LOC542689 or LOC103641226 or LOC542754 or LOC103641226.
- Farnesyl-Pp ⇌ Diphosphate + (+)-Beta-Chamigrene in the  Mesophyll cytosol. MR00588[d], encoded by LOC732751 or LOC732834 or LOC732751 or AC217050.4_FGP007 or LOC732751 or GRMZM2G127087 or LOC732751 or LOC542689 or LOC732751 or LOC542754 or LOC732751 or LOC103641226 or LOC732834 or AC217050.4_FGP007 or LOC732834 or GRMZM2G127087 or LOC732834 or LOC542689 or LOC732834 or LOC542754 or LOC732834 or LOC103641226 or AC217050.4_FGP007 or GRMZM2G127087 or AC217050.4_FGP007 or LOC542689 or AC217050.4_FGP007 or LOC542754 or AC217050.4_FGP007 or LOC103641226 or GRMZM2G127087 or LOC542689 or GRMZM2G127087 or LOC542754 or GRMZM2G127087 or LOC103641226 or LOC542689 or LOC542754 or LOC542689 or LOC103641226 or LOC542754 or LOC103641226.
- Farnesyl-Pp ⇌ Diphosphate + Alpha-Chamigrene in the  Bundle sheath cytosol. MR00589[c], encoded by LOC732751 or LOC732834 or LOC732751 or AC217050.4_FGP007 or LOC732751 or GRMZM2G127087 or LOC732751 or LOC542689 or LOC732751 or LOC542754 or LOC732751 or LOC103641226 or LOC732834 or AC217050.4_FGP007 or LOC732834 or GRMZM2G127087 or LOC732834 or LOC542689 or LOC732834 or LOC542754 or LOC732834 or LOC103641226 or AC217050.4_FGP007 or GRMZM2G127087 or AC217050.4_FGP007 or LOC542689 or AC217050.4_FGP007 or LOC542754 or AC217050.4_FGP007 or LOC103641226 or GRMZM2G127087 or LOC542689 or GRMZM2G127087 or LOC542754 or GRMZM2G127087 or LOC103641226 or LOC542689 or LOC542754 or LOC542689 or LOC103641226 or LOC542754 or LOC103641226.
- Farnesyl-Pp ⇌ Diphosphate + Alpha-Chamigrene in the  Mesophyll cytosol. MR00589[d], encoded by LOC732751 or LOC732834 or LOC732751 or AC217050.4_FGP007 or LOC732751 or GRMZM2G127087 or LOC732751 or LOC542689 or LOC732751 or LOC542754 or LOC732751 or LOC103641226 or LOC732834 or AC217050.4_FGP007 or LOC732834 or GRMZM2G127087 or LOC732834 or LOC542689 or LOC732834 or LOC542754 or LOC732834 or LOC103641226 or AC217050.4_FGP007 or GRMZM2G127087 or AC217050.4_FGP007 or LOC542689 or AC217050.4_FGP007 or LOC542754 or AC217050.4_FGP007 or LOC103641226 or GRMZM2G127087 or LOC542689 or GRMZM2G127087 or LOC542754 or GRMZM2G127087 or LOC103641226 or LOC542689 or LOC542754 or LOC542689 or LOC103641226 or LOC542754 or LOC103641226.
- Farnesyl-Pp ⇌ Diphosphate + delta-cuprenene in the  Bundle sheath cytosol. MR00590[c], encoded by LOC732751 or LOC732834 or LOC732751 or AC217050.4_FGP007 or LOC732751 or GRMZM2G127087 or LOC732751 or LOC542689 or LOC732751 or LOC542754 or LOC732751 or LOC103641226 or LOC732834 or AC217050.4_FGP007 or LOC732834 or GRMZM2G127087 or LOC732834 or LOC542689 or LOC732834 or LOC542754 or LOC732834 or LOC103641226 or AC217050.4_FGP007 or GRMZM2G127087 or AC217050.4_FGP007 or LOC542689 or AC217050.4_FGP007 or LOC542754 or AC217050.4_FGP007 or LOC103641226 or GRMZM2G127087 or LOC542689 or GRMZM2G127087 or LOC542754 or GRMZM2G127087 or LOC103641226 or LOC542689 or LOC542754 or LOC542689 or LOC103641226 or LOC542754 or LOC103641226.
- Farnesyl-Pp ⇌ Diphosphate + delta-cuprenene in the  Mesophyll cytosol. MR00590[d], encoded by LOC732751 or LOC732834 or LOC732751 or AC217050.4_FGP007 or LOC732751 or GRMZM2G127087 or LOC732751 or LOC542689 or LOC732751 or LOC542754 or LOC732751 or LOC103641226 or LOC732834 or AC217050.4_FGP007 or LOC732834 or GRMZM2G127087 or LOC732834 or LOC542689 or LOC732834 or LOC542754 or LOC732834 or LOC103641226 or AC217050.4_FGP007 or GRMZM2G127087 or AC217050.4_FGP007 or LOC542689 or AC217050.4_FGP007 or LOC542754 or AC217050.4_FGP007 or LOC103641226 or GRMZM2G127087 or LOC542689 or GRMZM2G127087 or LOC542754 or GRMZM2G127087 or LOC103641226 or LOC542689 or LOC542754 or LOC542689 or LOC103641226 or LOC542754 or LOC103641226.
- Farnesyl-Pp → Diphosphate + Beta-Elemene in the  Mesophyll cytosol. MR00591[d], encoded by LOC732751 or LOC732834 or LOC732751 or AC217050.4_FGP007 or LOC732751 or GRMZM2G127087 or LOC732751 or LOC542689 or LOC732751 or LOC542754 or LOC732751 or LOC103641226 or LOC732834 or AC217050.4_FGP007 or LOC732834 or GRMZM2G127087 or LOC732834 or LOC542689 or LOC732834 or LOC542754 or LOC732834 or LOC103641226 or AC217050.4_FGP007 or GRMZM2G127087 or AC217050.4_FGP007 or LOC542689 or AC217050.4_FGP007 or LOC542754 or AC217050.4_FGP007 or LOC103641226 or GRMZM2G127087 or LOC542689 or GRMZM2G127087 or LOC542754 or GRMZM2G127087 or LOC103641226 or LOC542689 or LOC542754 or LOC542689 or LOC103641226 or LOC542754 or LOC103641226.
- H+ + D-Ribulose-1-P + Niacine → Orthophosphate + Nicotinate D-Ribonucleoside in the  Mesophyll cytosol. MR00592[d], no gene assigned.
- H2O + Nicotinate D-Ribonucleotide → D-Ribose 5-Phosphate + H+ + Niacine in the  Bundle sheath cytosol. MR00593[c], no gene assigned.
- H+ + D-Ribulose-1-P + Niacine → Orthophosphate + Nicotinate D-Ribonucleoside in the  Bundle sheath cytosol. MR00592[c], no gene assigned.
- (9Z,11E)-(13S)-13-Hydroperoxyoctadeca-9,11-Dienoic Acid → H2O + etheroleate in the  Mesophyll plastid. MR00594[q], no gene assigned.
- NAD + Electron-Transferring Flavoprotein + Propanoyl-CoA ⇌ NADH + Etf-Reduced + Acrylyl-CoA in the  Mesophyll cytosol. MR00595[d], encoded by LOC103653970 or LOC100279258 or LOC103653970 or LOC103631596 or LOC103653970 or LOC100191469 or LOC103653970 or LOC100382424 or LOC103653970 or LOC100382372 or LOC103653970 or LOC100217040 or LOC103653970 or LOC100282107 or LOC103653970 or LOC542216 or LOC103653970 or LOC103652794 or LOC103653970 or GRMZM2G419782 or LOC103653970 or LOC100283936 or LOC103653970 or LOC100285661 or LOC103653970 or GRMZM5G820287 or LOC103653970 or LOC100502333 or LOC103653970 or GRMZM2G445791 or LOC100279258 or LOC103631596 or LOC100279258 or LOC100191469 or LOC100279258 or LOC100382424 or LOC100279258 or LOC100382372 or LOC100279258 or LOC100217040 or LOC100279258 or LOC100282107 or LOC100279258 or LOC542216 or LOC100279258 or LOC103652794 or LOC100279258 or GRMZM2G419782 or LOC100279258 or LOC100283936 or LOC100279258 or LOC100285661 or LOC100279258 or GRMZM5G820287 or LOC100279258 or LOC100502333 or LOC100279258 or GRMZM2G445791 or LOC103631596 or LOC100191469 or LOC103631596 or LOC100382424 or LOC103631596 or LOC100382372 or LOC103631596 or LOC100217040 or LOC103631596 or LOC100282107 or LOC103631596 or LOC542216 or LOC103631596 or LOC103652794 or LOC103631596 or GRMZM2G419782 or LOC103631596 or LOC100283936 or LOC103631596 or LOC100285661 or LOC103631596 or GRMZM5G820287 or LOC103631596 or LOC100502333 or LOC103631596 or GRMZM2G445791 or LOC100191469 or LOC100382424 or LOC100191469 or LOC100382372 or LOC100191469 or LOC100217040 or LOC100191469 or LOC100282107 or LOC100191469 or LOC542216 or LOC100191469 or LOC103652794 or LOC100191469 or GRMZM2G419782 or LOC100191469 or LOC100283936 or LOC100191469 or LOC100285661 or LOC100191469 or GRMZM5G820287 or LOC100191469 or LOC100502333 or LOC100191469 or GRMZM2G445791 or LOC100382424 or LOC100382372 or LOC100382424 or LOC100217040 or LOC100382424 or LOC100282107 or LOC100382424 or LOC542216 or LOC100382424 or LOC103652794 or LOC100382424 or GRMZM2G419782 or LOC100382424 or LOC100283936 or LOC100382424 or LOC100285661 or LOC100382424 or GRMZM5G820287 or LOC100382424 or LOC100502333 or LOC100382424 or GRMZM2G445791 or LOC100382372 or LOC100217040 or LOC100382372 or LOC100282107 or LOC100382372 or LOC542216 or LOC100382372 or LOC103652794 or LOC100382372 or GRMZM2G419782 or LOC100382372 or LOC100283936 or LOC100382372 or LOC100285661 or LOC100382372 or GRMZM5G820287 or LOC100382372 or LOC100502333 or LOC100382372 or GRMZM2G445791 or LOC100217040 or LOC100282107 or LOC100217040 or LOC542216 or LOC100217040 or LOC103652794 or LOC100217040 or GRMZM2G419782 or LOC100217040 or LOC100283936 or LOC100217040 or LOC100285661 or LOC100217040 or GRMZM5G820287 or LOC100217040 or LOC100502333 or LOC100217040 or GRMZM2G445791 or LOC100282107 or LOC542216 or LOC100282107 or LOC103652794 or LOC100282107 or GRMZM2G419782 or LOC100282107 or LOC100283936 or LOC100282107 or LOC100285661 or LOC100282107 or GRMZM5G820287 or LOC100282107 or LOC100502333 or LOC100282107 or GRMZM2G445791 or LOC542216 or LOC103652794 or LOC542216 or GRMZM2G419782 or LOC542216 or LOC100283936 or LOC542216 or LOC100285661 or LOC542216 or GRMZM5G820287 or LOC542216 or LOC100502333 or LOC542216 or GRMZM2G445791 or LOC103652794 or GRMZM2G419782 or LOC103652794 or LOC100283936 or LOC103652794 or LOC100285661 or LOC103652794 or GRMZM5G820287 or LOC103652794 or LOC100502333 or LOC103652794 or GRMZM2G445791 or GRMZM2G419782 or LOC100283936 or GRMZM2G419782 or LOC100285661 or GRMZM2G419782 or GRMZM5G820287 or GRMZM2G419782 or LOC100502333 or GRMZM2G419782 or GRMZM2G445791 or LOC100283936 or LOC100285661 or LOC100283936 or GRMZM5G820287 or LOC100283936 or LOC100502333 or LOC100283936 or GRMZM2G445791 or LOC100285661 or GRMZM5G820287 or LOC100285661 or LOC100502333 or LOC100285661 or GRMZM2G445791 or GRMZM5G820287 or LOC100502333 or GRMZM5G820287 or GRMZM2G445791 or LOC100502333 or GRMZM2G445791.
- Oxygen + H+ + NADPH + (3R,6E)-Nerolidol → 2 H2O + NADP + but-1-en-3-one + (3E)-4,8-dimethylnona-1,3,7-triene in the  Bundle sheath cytosol. MR00596[c], no gene assigned.
- Oxygen + H+ + NADPH + (3R,6E)-Nerolidol → 2 H2O + NADP + but-1-en-3-one + (3E)-4,8-dimethylnona-1,3,7-triene in the  Mesophyll cytosol. MR00596[d], no gene assigned.